cis-genanyl-CoA degradation in an organism or community that the file does not name
Subsystem of Rectum.out.p_ctg.gfa.seq.fa.len.circular.fa.047 (ParkinsonLab/ChickenGIT_modeling), a genome-scale metabolic model of an organism or community that the file does not name. It holds 3 reactions.

1. Acetate:CoA ligase (AMP-forming), EC 6.2.1.1
   ATP + CoA + Acetate -> PPi + H+ + AMP + Acetyl-CoA  (cytosol)

2. ATP:acetate adenylyltransferase, EC 6.2.1.1
   ATP + Acetate -> PPi + Acetyl adenylate  (cytosol)

3. acetyl adenylate:CoA acetyltransferase, EC 6.2.1.1
   CoA + Acetyl adenylate -> H+ + AMP + Acetyl-CoA  (cytosol)